Glycolysis / Gluconeogenesis in Mycoplasma penetrans (strain HF-2)
Subsystem of Path2Models BMID000000141275, a genome-scale metabolic model of Mycoplasma penetrans (strain HF-2). It holds 36 reactions and 42 genes.
The model assigns no subsystems; reactions are grouped by the KEGG pathway of their KEGG reaction, so a group may be only a fragment of its pathway. Arrows are two-way because the pipeline did not curate directions.

1. D-fructose-1,6-bisphosphate D-glyceraldehyde-3-phosphate-lyase (glycerone-phosphate-forming) (MNXR2184_i), EC 4.1.2.13
   D-fructofuranose 1,6-bisphosphate(4-) <-> D-glyceraldehyde 3-phosphate + glycerone phosphate  (intracellular)
   Genes: MYPE10340 or MetaCyc_GJBP_1061_MONOMER

2. D-glyceraldehyde-3-phosphate:NAD+ oxidoreductase (phosphorylating) (MNXR2549_i), EC 1.2.1.12, 1.2.1.13, 1.2.1.59
   H(+) + NADH(2-) + 3-phosphonato-D-glyceroyl phosphate(4-) <-> D-glyceraldehyde 3-phosphate + NAD(+) + phosphate  (intracellular)
   Genes: MYPE8170 or MetaCyc_GJBP_848_MONOMER

3. D-glyceraldehyde-3-phosphate aldose-ketose-isomerase (MNXR5115_i), EC 5.3.1.1
   glycerone phosphate <-> D-glyceraldehyde 3-phosphate  (intracellular)
   Genes: MYPE3730 or MetaCyc_GJBP_21_MONOMER or MetaCyc_GJBP_397_MONOMER

4. D-glyceraldehyde 3-phosphate:NADP+ oxidoreductase (MNXR6972_i), EC 1.2.1.9
   H2O + NADP(+) + D-glyceraldehyde 3-phosphate <-> 2 H(+) + 3-phospho-D-glycerate + NADPH  (intracellular)
   Genes: MYPE4710 or MetaCyc_GJBP_495_MONOMER

5. 2-Phospho-D-glycerate 2,3-phosphomutase (MNXR4195_i), EC 5.4.2.1, 5.4.2.4
   3-phospho-D-glycerate <-> 2-phospho-D-glycerate  (intracellular)
   Genes: MYPE3740 or MetaCyc_GJBP_20_MONOMER or MetaCyc_GJBP_398_MONOMER

6. 2-phospho-D-glycerate hydro-lyase (phosphoenolpyruvate-forming) (MNXR1898_i), EC 4.2.1.11
   H2O + phosphoenolpyruvate <-> 2-phospho-D-glycerate  (intracellular)
   Genes: MYPE3750 or MetaCyc_GJBP_399_MONOMER

7. ATP:3-phospho-D-glycerate 1-phosphotransferase (MNXR4189_i), EC 2.7.2.3
   3-phosphonato-D-glyceroyl phosphate(4-) + ADP <-> 3-phospho-D-glycerate + ATP  (intracellular)
   Genes: MYPE8160 or MetaCyc_GJBP_847_MONOMER

8. D-glyceraldehyde-3-phosphate:ferredoxin oxidoreductase (MNXR8399_i), EC 1.2.7.5, 1.2.7.6
   2 H(+) + 3-phospho-D-glycerate + 2 reduced ferredoxin <-> 2 oxidized ferredoxin + H2O + D-glyceraldehyde 3-phosphate  (intracellular)
   Genes: MYPE4710

9. D-glyceraldehyde-3-phosphate:NADP+ oxidoreductase (phosphorylating) (MNXR2550_i), EC 1.2.1.13, 1.2.1.59
   H(+) + 3-phosphonato-D-glyceroyl phosphate(4-) + NADPH <-> NADP(+) + D-glyceraldehyde 3-phosphate + phosphate  (intracellular)
   Genes: MYPE8170 or MetaCyc_GJBP_495_MONOMER

10. Acetaldehyde:NADP+ oxidoreductase (MNXR658_i), EC 1.2.1.3, 1.2.1.4, 1.2.1.5
   H2O + NADP(+) + acetaldehyde <-> 2 H(+) + acetate + NADPH  (intracellular)
   Genes: MYPE3920

11. Acetaldehyde:NAD+ oxidoreductase (MNXR657_i), EC 1.17.1.4, 1.2.1.18, 1.2.1.19, 1.2.1.21, 1.2.1.22, 1.2.1.24, 1.2.1.28, 1.2.1.3, 1.2.1.31, 1.2.1.32, 1.2.1.36, 1.2.1.39, 1.2.1.41, 1.2.1.46, 1.2.1.47, 1.2.1.48, 1.2.1.5, 1.2.1.69, 1.2.1.8, 1.5.1.12
   H2O + acetaldehyde + NAD(+) <-> 2 H(+) + NADH(2-) + acetate  (intracellular)
   Genes: MYPE3920 or MetaCyc_GJBP_416_MONOMER or MetaCyc_GJBP_436_MONOMER

12. (S)-Lactate:NAD+ oxidoreductase (MNXR3215_i), EC 1.1.1.27
   H(+) + NADH(2-) + pyruvate <-> (S)-lactate + NAD(+)  (intracellular)
   Genes: MYPE9640 or MetaCyc_GJBP_992_MONOMER

13. enzyme N6-(dihydrolipoyl)lysine:NAD+ oxidoreductase (MNXR60456_i), EC 1.8.1.4
   H(+) + NADH(2-) + Enzyme N6-(lipoyl)lysine <-> dihydrolipoylprotein + NAD(+)  (intracellular)
   Genes: MYPE5110 or MYPE5080 or MYPE5090 or MYPE5100

14. acetyl-CoA:enzyme N6-(dihydrolipoyl)lysine S-acetyltransferase (MNXR15075_i), EC 2.3.1.12
   dihydrolipoylprotein + acetyl-CoA(4-) <-> CoA + [Dihydrolipoyllysine-residue acetyltransferase] S-acetyldihydrolipoyllysine  (intracellular)
   Genes: MYPE5100 or MYPE5080 or MYPE5090 or MYPE5110

15. R03270 (MNXR59470_i), EC 1.2.4.1
   H(+) + [Dihydrolipoyllysine-residue acetyltransferase] S-acetyldihydrolipoyllysine + Thiamine diphosphate <-> 2-Hydroxyethyl-ThPP + Enzyme N6-(lipoyl)lysine  (intracellular)
   Genes: MYPE5080 or MYPE5090 or MYPE5100 or MYPE5110

16. pyruvate:thiamin diphosphate acetaldehydetransferase (decarboxylating) (MNXR59103_i), EC 1.2.4.1, 2.2.1.6, 4.1.1.1
   H(+) + H(+) + pyruvate + Thiamine diphosphate <-> CO(2) + 2-Hydroxyethyl-ThPP  (intracellular)
   Genes: MYPE5080 or MYPE5090 or MYPE5100 or MYPE5110 or MetaCyc_GJBP_534_MONOMER or MetaCyc_GJBP_535_MONOMER or MetaCyc_GJBP_719_MONOMER

17. pyruvate:ferredoxin 2-oxidoreductase (CoA-acetylating) (MNXR56605_i), EC 1.2.7.-, 1.2.7.1
   H(+) + CO(2) + reduced ferredoxin + acetyl-CoA(4-) <-> CoA + oxidized ferredoxin + pyruvate  (intracellular)
   Genes: MYPE5080 or MYPE5090 or MYPE5100 or MYPE5110

18. ATP:pyruvate 2-O-phosphotransferase (MNXR4545_i), EC 2.7.1.40
   pyruvate + ATP <-> H(+) + ADP + phosphoenolpyruvate  (intracellular)
   Genes: MYPE780 or MetaCyc_GJBP_78_MONOMER

19. ATP:oxaloacetate carboxy-lyase (transphosphorylating;phosphoenolpyruvate-forming) (MNXR4383_i), EC 4.1.1.49
   CO(2) + ADP + phosphoenolpyruvate <-> ATP + oxaloacetate  (intracellular)
   Genes: MYPE9390 or MetaCyc_GJBP_968_MONOMER

20. GTP:oxaloacetate carboxy-lyase (adding GTP;phosphoenolpyruvate-forming) (MNXR55831_i), EC 4.1.1.32
   H(+) + oxaloacetate + GTP <-> CO(2) + GDP(2-) + phosphoenolpyruvate  (intracellular)
   Genes: MYPE9390 or MetaCyc_GJBP_968_MONOMER

21. ITP:oxaloacetate carboxy-lyase (adding ITP; phosphoenolpyruvate-forming) (MNXR57656_i), EC 4.1.1.32, 4.1.1.49
   H(+) + CO(2) + phosphoenolpyruvate + IDP <-> ITP(3-) + oxaloacetate  (intracellular)
   Genes: MYPE9390

22. ethanol:NAD+ oxidoreductase (MNXR648_i), EC 1.1.1.1, 1.1.1.6, 1.1.1.71, 1.1.1.78
   H(+) + NADH(2-) + acetaldehyde <-> ethanol + NAD(+)  (intracellular)

23. ATP:D-fructose-6-phosphate 1-phosphotransferase (MNXR39694_i), EC 2.7.1.11
   H(+) + D-fructofuranose 1,6-bisphosphate(4-) + ADP <-> ATP + beta-D-fructofuranose 6-phosphate(2-)  (intracellular)
   Genes: MYPE5920 or MetaCyc_GJBP_618_MONOMER

24. alpha-D-Glucose 6-phosphate ketol-isomerase (MNXR35757_i), EC 5.3.1.9
   beta-D-fructofuranose 6-phosphate(2-) <-> alpha-D-glucose 6-phosphate(2-)  (intracellular)
   Genes: MYPE4690 or MetaCyc_GJBP_493_MONOMER

25. Protein-N(pai)-phosphohistidine:sugar N(pai)-phosphotransferase (MNXR15133_i), EC 2.7.1.69
   2 H(+) + alpha-D-glucose 6-phosphate(2-) + Protein histidine <-> D-glucopyranose + Protein N(pi)-phospho-L-histidine  (intracellular)
   Genes: MYPE1340 or MYPE1730 or MYPE5910

26. Protein-N(pai)-phosphohistidine:sugar N(pai)-phosphotransferase (MNXR15929_i), EC 2.7.1.69
   2 H(+) + arbutin 6-phosphate + Protein histidine <-> hydroquinone O-beta-D-glucopyranoside + Protein N(pi)-phospho-L-histidine  (intracellular)
   Genes: MYPE1340 or MYPE1730 or MYPE5910

27. Protein-N(pai)-phosphohistidine:sugar N(pai)-phosphotransferase (MNXR59641_i), EC 2.7.1.69
   2 H(+) + salicin-6-phosphate + Protein histidine <-> salicin + Protein N(pi)-phospho-L-histidine  (intracellular)
   Genes: MYPE1340 or MYPE1730 or MYPE5910

28. alpha-D-Glucose 6-phosphate ketol-isomerase (MNXR6501_i), EC 5.1.3.15, 5.3.1.9
   alpha-D-glucose 6-phosphate(2-) <-> beta-D-glucose 6-phosphate(2-)  (intracellular)
   Genes: MYPE4690

29. D-glucose-6-phosphate aldose-ketose-isomerase (MNXR31472_i), EC 5.3.1.9
   beta-D-fructofuranose 6-phosphate(2-) <-> beta-D-glucose 6-phosphate(2-)  (intracellular)
   Genes: MYPE4690 or MetaCyc_GJBP_493_MONOMER

30. Arbutin 6-phosphate glucohydrolase (MNXR15930_i), EC 3.2.1.86
   H2O + arbutin 6-phosphate <-> hydroquinone + beta-D-glucose 6-phosphate(2-)  (intracellular)
   Genes: MYPE4550 or MYPE4560

31. Salicin 6-phosphate glucohydrolase (MNXR54928_i), EC 3.2.1.86
   H2O + salicin-6-phosphate <-> salicyl alcohol + beta-D-glucose 6-phosphate(2-)  (intracellular)
   Genes: MYPE4550 or MYPE4560

32. ATP:beta-D-glucose 6-phosphotransferase (MNXR5673_i), EC 2.7.1.1, 2.7.1.2
   H(+) + beta-D-glucose 6-phosphate(2-) + ADP <-> beta-D-glucose + ATP  (intracellular)

33. D-glucose 1-epimerase (MNXR6549_i), EC 5.1.3.3
   beta-D-glucose <-> alpha-D-glucose  (intracellular)

34. alpha-D-Glucose 1-phosphate 1,6-phosphomutase (MNXR34277_i), EC 5.4.2.10, 5.4.2.2, 5.4.2.5, 5.4.2.6, 5.4.2.8
   alpha-D-glucose 6-phosphate(2-) <-> alpha-D-glucose 1-phosphate(2-)  (intracellular)
   Genes: MetaCyc_GJBP_109_MONOMER

35. D-Fructose-1,6-bisphosphate 1-phosphohydrolase (MNXR39683_i), EC 3.1.3.11
   H2O + D-fructofuranose 1,6-bisphosphate(4-) <-> beta-D-fructofuranose 6-phosphate(2-) + phosphate  (intracellular)
   Genes: MYPE5920

36. ADP:D-fructose-6-phosphate 1-phosphotransferase (MNXR39702_i), EC 2.7.1.146
   H(+) + AMP + D-fructofuranose 1,6-bisphosphate(4-) <-> ADP + beta-D-fructofuranose 6-phosphate(2-)  (intracellular)
   Genes: MYPE5920

Genes: MYPE10340, MetaCyc_GJBP_1061_MONOMER, MYPE3920, MetaCyc_GJBP_416_MONOMER, MetaCyc_GJBP_436_MONOMER, MYPE5080, MYPE5090, MYPE5100, MYPE5110, MetaCyc_GJBP_534_MONOMER, MetaCyc_GJBP_535_MONOMER, MetaCyc_GJBP_719_MONOMER, MYPE9640, MetaCyc_GJBP_992_MONOMER, MYPE780, MetaCyc_GJBP_78_MONOMER, MYPE3750, MetaCyc_GJBP_399_MONOMER, MYPE3740, MetaCyc_GJBP_20_MONOMER, MetaCyc_GJBP_398_MONOMER, MYPE8170, MetaCyc_GJBP_848_MONOMER, MYPE3730, MetaCyc_GJBP_21_MONOMER, MetaCyc_GJBP_397_MONOMER, MYPE5920, MetaCyc_GJBP_618_MONOMER, MYPE1340, MYPE1730, MYPE5910, MYPE4690, MetaCyc_GJBP_493_MONOMER, MYPE8160, MetaCyc_GJBP_847_MONOMER, MYPE4550, MYPE4560, MYPE4710, MetaCyc_GJBP_495_MONOMER, MYPE9390, MetaCyc_GJBP_968_MONOMER, MetaCyc_GJBP_109_MONOMER